A KEGG organism pathway
Organism: Streptococcus pneumoniae TIGR4 (virulent serotype 4) (Prokaryotes > Bacteria > Bacilli > Streptococcus)
Projected from a reference pathway through KEGG orthologs, so not all of it need apply to this organism.

## Genes
  secY (SP_0230): preprotein translocase, SecY subunit [K03076]
  SP_1763: preprotein translocase SecY family protein [K03076]
  SP_2008: putative preprotein translocase, SecE subunit [K03073]
  SP_0974: putative preprotein translocase, SecG subunit [K03075]
  yajC-1 (SP_0326): preprotein translocase, YajC subunit [K03210]
  yajC-2 (SP_2029): preprotein translocase, YajC subunit [K03210]
  SP_1975: SpoIIIJ family protein [K03217]
  SP_2041: SpoIIIJ family protein [K03217]
  secA-1 (SP_1702): preprotein translocase, SecA subunit [K03070; EC 7.4.2.8]
  secA-2 (SP_1759): preprotein translocase, SecA subunit [K03070; EC 7.4.2.8]
  ffh (SP_1287): signal recognition particle protein [K03106; EC 3.6.5.4]
  ftsY (SP_1244): signal recognition particle-docking protein FtsY [K03110]
  spi (SP_0402): signal peptidase I [K03100; EC 3.4.21.89]
  lspA (SP_0928): signal peptidase II [K03101; EC 3.4.23.36]

This pathway is Protein export - Streptococcus pneumoniae TIGR4 (virulent serotype 4).
KEGG pathway spn03060
Class: Genetic Information Processing > Folding, sorting and degradation
